Thiamine metabolism in Escherichia coli 2866350
Subsystem of AGORA2 Escherichia coli 2866350, a genome-scale metabolic model of Escherichia coli 2866350, version 2.01. It holds 15 reactions and 22 genes.

- 5-amino-1-(5-phospho-D-ribosyl)imidazole + H2O => 4-Amino-5-hydroxymethyl-2-methylpyrimidine + glycolaldehyde + 0.5 O2 + phosphate in the cytosol. 4-amino-5-hydroxymethyl-2-methylpyrimidine synthetase, encoded by EC2866350_RS23365.
- 4-Amino-5-hydroxymethyl-2-methylpyrimidine + ATP => 4-Amino-2-methyl-5-phosphomethylpyrimidine + ADP + H+ in the cytosol. hydroxymethylpyrimidine kinase (ATP) (EC 2.7.1.49), encoded by EC2866350_RS13140.
- 4-Amino-2-methyl-5-phosphomethylpyrimidine + ATP => 2-Methyl-4-amino-5-hydroxymethylpyrimidine diphosphate + ADP in the cytosol. phosphomethylpyrimidine kinase (EC 2.7.4.7), encoded by 1116027.3.2545_18.peg.
- 2-Methyl-4-amino-5-hydroxymethylpyrimidine diphosphate + 4-Methyl-5-(2-phosphoethyl)-thiazole + H+ => Diphosphate + Thiamin monophosphate in the cytosol. thiamine-phosphate diphosphorylase (EC 2.5.1.3), encoded by EC2866350_RS23360.
- H2O + Thiamin monophosphate => phosphate + Thiamin in the cytosol. Thiamin Phosphatase (EC 3.1.3.1, 3.1.3.100, 3.1.3.2), no gene assigned.
- ATP + Thiamin => ADP + H+ + Thiamin monophosphate in the cytosol. thiamine kinase (EC 2.7.1.89), encoded by WP_001116551.1 or EC2866350_RS07485.
- ATP + Thiamin monophosphate => ADP + Thiamine diphosphate in the cytosol. thiamine-phosphate kinase (EC 2.7.4.16), encoded by EC2866350_RS03550 or WP_000742107.1.
- 2-Methyl-4-amino-5-hydroxymethylpyrimidine diphosphate + 4-Methyl-5-[2-(phosphonooxy)ethyl]-1,3-thiazole-2-carboxylate + 2 H+ <=> CO2 + Diphosphate + Thiamin monophosphate in the cytosol. Thiamine-phosphate diphosphorylase, encoded by 1116027.3.4548_5.peg.
- H2O + Thiamin => 4-Amino-5-hydroxymethyl-2-methylpyrimidine + 4-Methyl-5-(2-hydroxyethyl)-thiazole + H+ in the cytosol. thiaminase (EC 3.5.99.2), encoded by EC2866350_RS04735 or WP_000766878.1 or WP_001237073.1.
- 4-Methyl-5-(2-hydroxyethyl)-thiazole + ATP => 4-Methyl-5-(2-phosphoethyl)-thiazole + ADP + H+ in the cytosol. hydroxyethylthiazole kinase (EC 2.7.1.50), encoded by EC2866350_RS13145 or WP_001195602.1.
- 5-amino-1-(5-phospho-D-ribosyl)imidazole + H2O + NAD+ => 4-Amino-2-methyl-5-phosphomethylpyrimidine + 2 Formate + 3 H+ + NADH in the cytosol. 4-amino-2-methyl-5-phosphomethylpyrimidine synthetase, no gene assigned.
- 5-amino-1-(5-phospho-D-ribosyl)imidazole + S-Adenosyl-L-methionine => 4-Amino-2-methyl-5-phosphomethylpyrimidine + carbon monoxide + 5-Deoxyadenosine + Formate + 2 H+ + L-methionine in the cytosol. 4-amino-2-methyl-5-phosphomethylpyrimidine synthetase, encoded by 1116027.3.4549_16.peg.
- Adenylyl-[ThiS protein] + S-sulfanylcysteine-[IscS protein] + NADPH <=> AMP + HS-[IscS protein] + NADP+ + Thiocarboxy-[ThiS protein] in the cytosol. tRNA uracil 4-sulfurtransferase, encoded by 1116027.3.691_21.peg.
- 1-deoxy-D-xylulose 5-phosphate + Iminoglycine + Thiocarboxy-[ThiS protein] <=> 2-[(2R,5Z)-2-Carboxy-4-methylthiazol-5(2H)-ylidene]ethyl phosphate + 2 H2O + H+ + [ThiS protein] in the cytosol. Thiazole synthase, encoded by 1116027.3.4545.peg.
- ATP + L-cysteine + 1-deoxy-D-xylulose 5-phosphate + L-tyrosine => 4-Hydroxy-benzyl alcohol + 4-Methyl-5-(2-phosphoethyl)-thiazole + L-alanine + AMP + CO2 + H2O + H+ + Diphosphate in the cytosol. thiazole phosphate synthesis, encoded by WP_000144602.1 and unknown gene and EC2866350_RS23355 and EC2866350_RS23345 and unknown gene and (WP_001166230.1 or EC2866350_RS23350).